# Phosphatidylserine synthase 1 (gene PTDSS1, UniProt P48651, HMDBP02190, locus 8q22); also called PSS-1, PtdSer synthase 1, Serine-exchange enzyme I (part 2 of 14)

Organism: Homo sapiens

## Pathways
Phosphatidylethanolamine Biosynthesis PE(18:3(6Z,9Z,12Z)/16:0) (SMP15319); Phosphatidylethanolamine Biosynthesis PE(18:3(6Z,9Z,12Z)/16:1(9Z)) (SMP15320); Phosphatidylethanolamine Biosynthesis PE(18:3(6Z,9Z,12Z)/18:0) (SMP15321); Phosphatidylethanolamine Biosynthesis PE(18:3(6Z,9Z,12Z)/18:1(11Z)) (SMP15322); Phosphatidylethanolamine Biosynthesis PE(18:3(6Z,9Z,12Z)/18:1(9Z)) (SMP15323); Phosphatidylethanolamine Biosynthesis PE(18:3(6Z,9Z,12Z)/18:2(9Z,12Z)) (SMP15324); Phosphatidylethanolamine Biosynthesis PE(18:3(6Z,9Z,12Z)/18:3(6Z,9Z,12Z)) (SMP15325); Phosphatidylethanolamine Biosynthesis PE(18:3(6Z,9Z,12Z)/18:3(9Z,12Z,15Z)) (SMP15326); Phosphatidylethanolamine Biosynthesis PE(18:3(6Z,9Z,12Z)/18:4(6Z,9Z,12Z,15Z)) (SMP15327); Phosphatidylethanolamine Biosynthesis PE(18:3(6Z,9Z,12Z)/20:0) (SMP15328); Phosphatidylethanolamine Biosynthesis PE(18:3(6Z,9Z,12Z)/20:1(11Z)) (SMP15329); Phosphatidylethanolamine Biosynthesis PE(18:3(6Z,9Z,12Z)/20:2(11Z,14Z)) (SMP15330); Phosphatidylethanolamine Biosynthesis PE(18:3(6Z,9Z,12Z)/20:3(5Z,8Z,11Z)) (SMP15331); Phosphatidylethanolamine Biosynthesis PE(18:3(6Z,9Z,12Z)/20:3(8Z,11Z,14Z)) (SMP15332); Phosphatidylethanolamine Biosynthesis PE(18:3(6Z,9Z,12Z)/20:4(5Z,8Z,11Z,14Z)) (SMP15333); Phosphatidylethanolamine Biosynthesis PE(18:3(6Z,9Z,12Z)/20:4(8Z,11Z,14Z,17Z)) (SMP15334); Phosphatidylethanolamine Biosynthesis PE(18:3(6Z,9Z,12Z)/20:5(5Z,8Z,11Z,14Z,17Z)) (SMP15335); Phosphatidylethanolamine Biosynthesis PE(18:3(6Z,9Z,12Z)/22:0) (SMP15336); Phosphatidylethanolamine Biosynthesis PE(18:3(6Z,9Z,12Z)/22:1(13Z)) (SMP15337); Phosphatidylethanolamine Biosynthesis PE(18:3(6Z,9Z,12Z)/22:2(13Z,16Z)) (SMP15338); Phosphatidylethanolamine Biosynthesis PE(18:3(6Z,9Z,12Z)/22:4(7Z,10Z,13Z,16Z)) (SMP15339); Phosphatidylethanolamine Biosynthesis PE(18:3(6Z,9Z,12Z)/22:5(4Z,7Z,10Z,13Z,16Z)) (SMP15340); Phosphatidylethanolamine Biosynthesis PE(18:3(6Z,9Z,12Z)/22:5(7Z,10Z,13Z,16Z,19Z)) (SMP15341); Phosphatidylethanolamine Biosynthesis PE(18:3(6Z,9Z,12Z)/22:6(4Z,7Z,10Z,13Z,16Z,19Z)) (SMP15342); Phosphatidylethanolamine Biosynthesis PE(18:3(6Z,9Z,12Z)/24:0) (SMP15343); Phosphatidylethanolamine Biosynthesis PE(18:3(6Z,9Z,12Z)/24:1(15Z)) (SMP15344); Phosphatidylethanolamine Biosynthesis PE(18:3(9Z,12Z,15Z)/14:0) (SMP15345); Phosphatidylethanolamine Biosynthesis PE(18:3(9Z,12Z,15Z)/14:1(9Z)) (SMP15346); Phosphatidylethanolamine Biosynthesis PE(18:3(9Z,12Z,15Z)/15:0) (SMP15347); Phosphatidylethanolamine Biosynthesis PE(18:3(9Z,12Z,15Z)/16:0) (SMP15348); Phosphatidylethanolamine Biosynthesis PE(18:3(9Z,12Z,15Z)/16:1(9Z)) (SMP15349); Phosphatidylethanolamine Biosynthesis PE(18:3(9Z,12Z,15Z)/18:0) (SMP15350); Phosphatidylethanolamine Biosynthesis PE(18:3(9Z,12Z,15Z)/18:1(11Z)) (SMP15351); Phosphatidylethanolamine Biosynthesis PE(18:3(9Z,12Z,15Z)/18:1(9Z)) (SMP15352); Phosphatidylethanolamine Biosynthesis PE(18:3(9Z,12Z,15Z)/18:2(9Z,12Z)) (SMP15353); Phosphatidylethanolamine Biosynthesis PE(18:3(9Z,12Z,15Z)/18:3(6Z,9Z,12Z)) (SMP15354); Phosphatidylethanolamine Biosynthesis PE(18:3(9Z,12Z,15Z)/18:3(9Z,12Z,15Z)) (SMP15355); Phosphatidylethanolamine Biosynthesis PE(18:3(9Z,12Z,15Z)/18:4(6Z,9Z,12Z,15Z)) (SMP15356); Phosphatidylethanolamine Biosynthesis PE(18:3(9Z,12Z,15Z)/20:0) (SMP15357); Phosphatidylethanolamine Biosynthesis PE(18:3(9Z,12Z,15Z)/20:1(11Z)) (SMP15358); Phosphatidylethanolamine Biosynthesis PE(18:3(9Z,12Z,15Z)/20:2(11Z,14Z)) (SMP15359); Phosphatidylethanolamine Biosynthesis PE(18:3(9Z,12Z,15Z)/20:3(5Z,8Z,11Z)) (SMP15360); Phosphatidylethanolamine Biosynthesis PE(18:3(9Z,12Z,15Z)/20:3(8Z,11Z,14Z)) (SMP15361); Phosphatidylethanolamine Biosynthesis PE(18:3(9Z,12Z,15Z)/20:4(5Z,8Z,11Z,14Z)) (SMP15362); Phosphatidylethanolamine Biosynthesis PE(18:3(9Z,12Z,15Z)/20:4(8Z,11Z,14Z,17Z)) (SMP15363); Phosphatidylethanolamine Biosynthesis PE(18:3(9Z,12Z,15Z)/20:5(5Z,8Z,11Z,14Z,17Z)) (SMP15364); Phosphatidylethanolamine Biosynthesis PE(18:3(9Z,12Z,15Z)/22:0) (SMP15365); Phosphatidylethanolamine Biosynthesis PE(18:3(9Z,12Z,15Z)/22:1(13Z)) (SMP15366); Phosphatidylethanolamine Biosynthesis PE(18:3(9Z,12Z,15Z)/22:2(13Z,16Z)) (SMP15367); Phosphatidylethanolamine Biosynthesis PE(18:3(9Z,12Z,15Z)/22:4(7Z,10Z,13Z,16Z)) (SMP15368); Phosphatidylethanolamine Biosynthesis PE(18:3(9Z,12Z,15Z)/22:5(4Z,7Z,10Z,13Z,16Z)) (SMP15369); Phosphatidylethanolamine Biosynthesis PE(18:3(9Z,12Z,15Z)/22:5(7Z,10Z,13Z,16Z,19Z)) (SMP15370); Phosphatidylethanolamine Biosynthesis PE(18:3(9Z,12Z,15Z)/22:6(4Z,7Z,10Z,13Z,16Z,19Z)) (SMP15371); Phosphatidylethanolamine Biosynthesis PE(18:3(9Z,12Z,15Z)/24:0) (SMP15372); Phosphatidylethanolamine Biosynthesis PE(18:3(9Z,12Z,15Z)/24:1(15Z)) (SMP15373); Phosphatidylethanolamine Biosynthesis PE(18:4(6Z,9Z,12Z,15Z)/14:0) (SMP15374); Phosphatidylethanolamine Biosynthesis PE(18:4(6Z,9Z,12Z,15Z)/14:1(9Z)) (SMP15375); Phosphatidylethanolamine Biosynthesis PE(18:4(6Z,9Z,12Z,15Z)/15:0) (SMP15376); Phosphatidylethanolamine Biosynthesis PE(18:4(6Z,9Z,12Z,15Z)/16:0) (SMP15377); Phosphatidylethanolamine Biosynthesis PE(18:4(6Z,9Z,12Z,15Z)/16:1(9Z)) (SMP15378); Phosphatidylethanolamine Biosynthesis PE(18:4(6Z,9Z,12Z,15Z)/18:0) (SMP15379); Phosphatidylethanolamine Biosynthesis PE(18:4(6Z,9Z,12Z,15Z)/18:1(11Z)) (SMP15380); Phosphatidylethanolamine Biosynthesis PE(18:4(6Z,9Z,12Z,15Z)/18:1(9Z)) (SMP15381); Phosphatidylethanolamine Biosynthesis PE(18:4(6Z,9Z,12Z,15Z)/18:2(9Z,12Z)) (SMP15382); Phosphatidylethanolamine Biosynthesis PE(18:4(6Z,9Z,12Z,15Z)/18:3(6Z,9Z,12Z)) (SMP15383); Phosphatidylethanolamine Biosynthesis PE(18:4(6Z,9Z,12Z,15Z)/18:3(9Z,12Z,15Z)) (SMP15384); Phosphatidylethanolamine Biosynthesis PE(18:4(6Z,9Z,12Z,15Z)/18:4(6Z,9Z,12Z,15Z)) (SMP15385); Phosphatidylethanolamine Biosynthesis PE(18:4(6Z,9Z,12Z,15Z)/20:0) (SMP15386); Phosphatidylethanolamine Biosynthesis PE(18:4(6Z,9Z,12Z,15Z)/20:1(11Z)) (SMP15387); Phosphatidylethanolamine Biosynthesis PE(18:4(6Z,9Z,12Z,15Z)/20:2(11Z,14Z)) (SMP15388); Phosphatidylethanolamine Biosynthesis PE(18:4(6Z,9Z,12Z,15Z)/20:3(5Z,8Z,11Z)) (SMP15389); Phosphatidylethanolamine Biosynthesis PE(18:4(6Z,9Z,12Z,15Z)/20:3(8Z,11Z,14Z)) (SMP15390); Phosphatidylethanolamine Biosynthesis PE(18:4(6Z,9Z,12Z,15Z)/20:4(5Z,8Z,11Z,14Z)) (SMP15391); Phosphatidylethanolamine Biosynthesis PE(18:4(6Z,9Z,12Z,15Z)/20:4(8Z,11Z,14Z,17Z)) (SMP15392); Phosphatidylethanolamine Biosynthesis PE(18:4(6Z,9Z,12Z,15Z)/20:5(5Z,8Z,11Z,14Z,17Z)) (SMP15393); Phosphatidylethanolamine Biosynthesis PE(18:4(6Z,9Z,12Z,15Z)/22:0) (SMP15394); Phosphatidylethanolamine Biosynthesis PE(18:4(6Z,9Z,12Z,15Z)/22:1(13Z)) (SMP15395); Phosphatidylethanolamine Biosynthesis PE(18:4(6Z,9Z,12Z,15Z)/22:2(13Z,16Z)) (SMP15396); Phosphatidylethanolamine Biosynthesis PE(18:4(6Z,9Z,12Z,15Z)/22:4(7Z,10Z,13Z,16Z)) (SMP15397); Phosphatidylethanolamine Biosynthesis PE(18:4(6Z,9Z,12Z,15Z)/22:5(4Z,7Z,10Z,13Z,16Z)) (SMP15398); Phosphatidylethanolamine Biosynthesis PE(18:4(6Z,9Z,12Z,15Z)/22:5(7Z,10Z,13Z,16Z,19Z)) (SMP15399); Phosphatidylethanolamine Biosynthesis PE(18:4(6Z,9Z,12Z,15Z)/22:6(4Z,7Z,10Z,13Z,16Z,19Z)) (SMP15400); Phosphatidylethanolamine Biosynthesis PE(18:4(6Z,9Z,12Z,15Z)/24:0) (SMP15401); Phosphatidylethanolamine Biosynthesis PE(18:4(6Z,9Z,12Z,15Z)/24:1(15Z)) (SMP15402); Phosphatidylethanolamine Biosynthesis PE(20:0/14:0) (SMP15403); Phosphatidylethanolamine Biosynthesis PE(20:0/14:1(9Z)) (SMP15404); Phosphatidylethanolamine Biosynthesis PE(20:0/15:0) (SMP15405); Phosphatidylethanolamine Biosynthesis PE(20:0/16:0) (SMP15406); Phosphatidylethanolamine Biosynthesis PE(20:0/16:1(9Z)) (SMP15407); Phosphatidylethanolamine Biosynthesis PE(20:0/18:0) (SMP15408); Phosphatidylethanolamine Biosynthesis PE(20:0/18:1(11Z)) (SMP15409); Phosphatidylethanolamine Biosynthesis PE(20:0/18:1(9Z)) (SMP15410); Phosphatidylethanolamine Biosynthesis PE(20:0/18:2(9Z,12Z)) (SMP15411); Phosphatidylethanolamine Biosynthesis PE(20:0/18:3(6Z,9Z,12Z)) (SMP15412); Phosphatidylethanolamine Biosynthesis PE(20:0/18:3(9Z,12Z,15Z)) (SMP15413); Phosphatidylethanolamine Biosynthesis PE(20:0/18:4(6Z,9Z,12Z,15Z)) (SMP15414); Phosphatidylethanolamine Biosynthesis PE(20:0/20:0) (SMP15415); Phosphatidylethanolamine Biosynthesis PE(20:0/20:1(11Z)) (SMP15416); Phosphatidylethanolamine Biosynthesis PE(20:0/20:2(11Z,14Z)) (SMP15417); Phosphatidylethanolamine Biosynthesis PE(20:0/20:3(5Z,8Z,11Z)) (SMP15418); Phosphatidylethanolamine Biosynthesis PE(20:0/20:3(8Z,11Z,14Z)) (SMP15419); Phosphatidylethanolamine Biosynthesis PE(20:0/20:4(5Z,8Z,11Z,14Z)) (SMP15420); Phosphatidylethanolamine Biosynthesis PE(20:0/20:4(8Z,11Z,14Z,17Z)) (SMP15421); Phosphatidylethanolamine Biosynthesis PE(20:0/20:5(5Z,8Z,11Z,14Z,17Z)) (SMP15422); Phosphatidylethanolamine Biosynthesis PE(20:0/22:0) (SMP15423); Phosphatidylethanolamine Biosynthesis PE(20:0/22:1(13Z)) (SMP15424); Phosphatidylethanolamine Biosynthesis PE(20:0/22:2(13Z,16Z)) (SMP15425); Phosphatidylethanolamine Biosynthesis PE(20:0/22:4(7Z,10Z,13Z,16Z)) (SMP15426); Phosphatidylethanolamine Biosynthesis PE(20:0/22:5(4Z,7Z,10Z,13Z,16Z)) (SMP15427); Phosphatidylethanolamine Biosynthesis PE(20:0/22:5(7Z,10Z,13Z,16Z,19Z)) (SMP15428); Phosphatidylethanolamine Biosynthesis PE(20:0/22:6(4Z,7Z,10Z,13Z,16Z,19Z)) (SMP15429); Phosphatidylethanolamine Biosynthesis PE(20:0/24:0) (SMP15430); Phosphatidylethanolamine Biosynthesis PE(20:0/24:1(15Z)) (SMP15431); Phosphatidylethanolamine Biosynthesis PE(20:1(11Z)/14:0) (SMP15432); Phosphatidylethanolamine Biosynthesis PE(20:1(11Z)/14:1(9Z)) (SMP15433); Phosphatidylethanolamine Biosynthesis PE(20:1(11Z)/15:0) (SMP15434); Phosphatidylethanolamine Biosynthesis PE(20:1(11Z)/16:0) (SMP15435); Phosphatidylethanolamine Biosynthesis PE(20:1(11Z)/16:1(9Z)) (SMP15436); Phosphatidylethanolamine Biosynthesis PE(20:1(11Z)/18:0) (SMP15437); Phosphatidylethanolamine Biosynthesis PE(20:1(11Z)/18:1(11Z)) (SMP15438); Phosphatidylethanolamine Biosynthesis PE(20:1(11Z)/18:1(9Z)) (SMP15439); Phosphatidylethanolamine Biosynthesis PE(20:1(11Z)/18:2(9Z,12Z)) (SMP15440); Phosphatidylethanolamine Biosynthesis PE(20:1(11Z)/18:3(6Z,9Z,12Z)) (SMP15441); Phosphatidylethanolamine Biosynthesis PE(20:1(11Z)/18:3(9Z,12Z,15Z)) (SMP15442); Phosphatidylethanolamine Biosynthesis PE(20:1(11Z)/18:4(6Z,9Z,12Z,15Z)) (SMP15443); Phosphatidylethanolamine Biosynthesis PE(20:1(11Z)/20:0) (SMP15444); Phosphatidylethanolamine Biosynthesis PE(20:1(11Z)/20:1(11Z)) (SMP15445); Phosphatidylethanolamine Biosynthesis PE(20:1(11Z)/20:2(11Z,14Z)) (SMP15446); Phosphatidylethanolamine Biosynthesis PE(20:1(11Z)/20:3(5Z,8Z,11Z)) (SMP15447); Phosphatidylethanolamine Biosynthesis PE(20:1(11Z)/20:3(8Z,11Z,14Z)) (SMP15448); Phosphatidylethanolamine Biosynthesis PE(20:1(11Z)/20:4(5Z,8Z,11Z,14Z)) (SMP15449); Phosphatidylethanolamine Biosynthesis PE(20:1(11Z)/20:4(8Z,11Z,14Z,17Z)) (SMP15450); Phosphatidylethanolamine Biosynthesis PE(20:1(11Z)/20:5(5Z,8Z,11Z,14Z,17Z)) (SMP15451); Phosphatidylethanolamine Biosynthesis PE(20:1(11Z)/22:0) (SMP15452); Phosphatidylethanolamine Biosynthesis PE(20:1(11Z)/22:1(13Z)) (SMP15453); Phosphatidylethanolamine Biosynthesis PE(20:1(11Z)/22:2(13Z,16Z)) (SMP15454); Phosphatidylethanolamine Biosynthesis PE(20:1(11Z)/22:4(7Z,10Z,13Z,16Z)) (SMP15455); Phosphatidylethanolamine Biosynthesis PE(20:1(11Z)/22:5(4Z,7Z,10Z,13Z,16Z)) (SMP15456); Phosphatidylethanolamine Biosynthesis PE(20:1(11Z)/22:5(7Z,10Z,13Z,16Z,19Z)) (SMP15457); Phosphatidylethanolamine Biosynthesis PE(20:1(11Z)/22:6(4Z,7Z,10Z,13Z,16Z,19Z)) (SMP15458); Phosphatidylethanolamine Biosynthesis PE(20:1(11Z)/24:0) (SMP15459); Phosphatidylethanolamine Biosynthesis PE(20:1(11Z)/24:1(15Z)) (SMP15460); Phosphatidylethanolamine Biosynthesis PE(20:2(11Z,14Z)/14:0) (SMP15461); Phosphatidylethanolamine Biosynthesis PE(20:2(11Z,14Z)/14:1(9Z)) (SMP15462); Phosphatidylethanolamine Biosynthesis PE(20:2(11Z,14Z)/15:0) (SMP15463); Phosphatidylethanolamine Biosynthesis PE(20:2(11Z,14Z)/16:0) (SMP15464); Phosphatidylethanolamine Biosynthesis PE(20:2(11Z,14Z)/16:1(9Z)) (SMP15465); Phosphatidylethanolamine Biosynthesis PE(20:2(11Z,14Z)/18:0) (SMP15466); Phosphatidylethanolamine Biosynthesis PE(20:2(11Z,14Z)/18:1(11Z)) (SMP15467); Phosphatidylethanolamine Biosynthesis PE(20:2(11Z,14Z)/18:1(9Z)) (SMP15468); Phosphatidylethanolamine Biosynthesis PE(20:2(11Z,14Z)/18:2(9Z,12Z)) (SMP15469); Phosphatidylethanolamine Biosynthesis PE(20:2(11Z,14Z)/18:3(6Z,9Z,12Z)) (SMP15470); Phosphatidylethanolamine Biosynthesis PE(20:2(11Z,14Z)/18:3(9Z,12Z,15Z)) (SMP15471); Phosphatidylethanolamine Biosynthesis PE(20:2(11Z,14Z)/18:4(6Z,9Z,12Z,15Z)) (SMP15472); Phosphatidylethanolamine Biosynthesis PE(20:2(11Z,14Z)/20:0) (SMP15473); Phosphatidylethanolamine Biosynthesis PE(20:2(11Z,14Z)/20:1(11Z)) (SMP15474); Phosphatidylethanolamine Biosynthesis PE(20:2(11Z,14Z)/20:2(11Z,14Z)) (SMP15475); Phosphatidylethanolamine Biosynthesis PE(20:2(11Z,14Z)/20:3(5Z,8Z,11Z)) (SMP15476); Phosphatidylethanolamine Biosynthesis PE(20:2(11Z,14Z)/20:3(8Z,11Z,14Z)) (SMP15477); Phosphatidylethanolamine Biosynthesis PE(20:2(11Z,14Z)/20:4(5Z,8Z,11Z,14Z)) (SMP15478); Phosphatidylethanolamine Biosynthesis PE(20:2(11Z,14Z)/20:4(8Z,11Z,14Z,17Z)) (SMP15479); Phosphatidylethanolamine Biosynthesis PE(20:2(11Z,14Z)/20:5(5Z,8Z,11Z,14Z,17Z)) (SMP15480); Phosphatidylethanolamine Biosynthesis PE(20:2(11Z,14Z)/22:0) (SMP15481); Phosphatidylethanolamine Biosynthesis PE(20:2(11Z,14Z)/22:1(13Z)) (SMP15482); Phosphatidylethanolamine Biosynthesis PE(20:2(11Z,14Z)/22:2(13Z,16Z)) (SMP15483); Phosphatidylethanolamine Biosynthesis PE(20:2(11Z,14Z)/22:4(7Z,10Z,13Z,16Z)) (SMP15484); Phosphatidylethanolamine Biosynthesis PE(20:2(11Z,14Z)/22:5(4Z,7Z,10Z,13Z,16Z)) (SMP15485); Phosphatidylethanolamine Biosynthesis PE(20:2(11Z,14Z)/22:5(7Z,10Z,13Z,16Z,19Z)) (SMP15486); Phosphatidylethanolamine Biosynthesis PE(20:2(11Z,14Z)/22:6(4Z,7Z,10Z,13Z,16Z,19Z)) (SMP15487); Phosphatidylethanolamine Biosynthesis PE(20:2(11Z,14Z)/24:0) (SMP15488); Phosphatidylethanolamine Biosynthesis PE(20:2(11Z,14Z)/24:1(15Z)) (SMP15489); Phosphatidylethanolamine Biosynthesis PE(20:3(5Z,8Z,11Z)/14:0) (SMP15490); Phosphatidylethanolamine Biosynthesis PE(20:3(5Z,8Z,11Z)/14:1(9Z)) (SMP15491); Phosphatidylethanolamine Biosynthesis PE(20:3(5Z,8Z,11Z)/15:0) (SMP15492); Phosphatidylethanolamine Biosynthesis PE(20:3(5Z,8Z,11Z)/16:0) (SMP15493); Phosphatidylethanolamine Biosynthesis PE(20:3(5Z,8Z,11Z)/16:1(9Z)) (SMP15494); Phosphatidylethanolamine Biosynthesis PE(20:3(5Z,8Z,11Z)/18:0) (SMP15495); Phosphatidylethanolamine Biosynthesis PE(20:3(5Z,8Z,11Z)/18:1(11Z)) (SMP15496); Phosphatidylethanolamine Biosynthesis PE(20:3(5Z,8Z,11Z)/18:1(9Z)) (SMP15497); Phosphatidylethanolamine Biosynthesis PE(20:3(5Z,8Z,11Z)/18:2(9Z,12Z)) (SMP15498); Phosphatidylethanolamine Biosynthesis PE(20:3(5Z,8Z,11Z)/18:3(6Z,9Z,12Z)) (SMP15499); Phosphatidylethanolamine Biosynthesis PE(20:3(5Z,8Z,11Z)/18:3(9Z,12Z,15Z)) (SMP15500); Phosphatidylethanolamine Biosynthesis PE(20:3(5Z,8Z,11Z)/18:4(6Z,9Z,12Z,15Z)) (SMP15501); Phosphatidylethanolamine Biosynthesis PE(20:3(5Z,8Z,11Z)/20:0) (SMP15502); Phosphatidylethanolamine Biosynthesis PE(20:3(5Z,8Z,11Z)/20:1(11Z)) (SMP15503); Phosphatidylethanolamine Biosynthesis PE(20:3(5Z,8Z,11Z)/20:2(11Z,14Z)) (SMP15504); Phosphatidylethanolamine Biosynthesis PE(20:3(5Z,8Z,11Z)/20:3(5Z,8Z,11Z)) (SMP15505); Phosphatidylethanolamine Biosynthesis PE(20:3(5Z,8Z,11Z)/20:3(8Z,11Z,14Z)) (SMP15506); Phosphatidylethanolamine Biosynthesis PE(20:3(5Z,8Z,11Z)/20:4(5Z,8Z,11Z,14Z)) (SMP15507); Phosphatidylethanolamine Biosynthesis PE(20:3(5Z,8Z,11Z)/20:4(8Z,11Z,14Z,17Z)) (SMP15508); Phosphatidylethanolamine Biosynthesis PE(20:3(5Z,8Z,11Z)/20:5(5Z,8Z,11Z,14Z,17Z)) (SMP15509); Phosphatidylethanolamine Biosynthesis PE(20:3(5Z,8Z,11Z)/22:0) (SMP15510); Phosphatidylethanolamine Biosynthesis PE(20:3(5Z,8Z,11Z)/22:1(13Z)) (SMP15511); Phosphatidylethanolamine Biosynthesis PE(20:3(5Z,8Z,11Z)/22:2(13Z,16Z)) (SMP15512); Phosphatidylethanolamine Biosynthesis PE(20:3(5Z,8Z,11Z)/22:4(7Z,10Z,13Z,16Z)) (SMP15513); Phosphatidylethanolamine Biosynthesis PE(20:3(5Z,8Z,11Z)/22:5(4Z,7Z,10Z,13Z,16Z)) (SMP15514); Phosphatidylethanolamine Biosynthesis PE(20:3(5Z,8Z,11Z)/22:5(7Z,10Z,13Z,16Z,19Z)) (SMP15515); Phosphatidylethanolamine Biosynthesis PE(20:3(5Z,8Z,11Z)/22:6(4Z,7Z,10Z,13Z,16Z,19Z)) (SMP15516); Phosphatidylethanolamine Biosynthesis PE(20:3(5Z,8Z,11Z)/24:0) (SMP15517); Phosphatidylethanolamine Biosynthesis PE(20:3(5Z,8Z,11Z)/24:1(15Z)) (SMP15518); Phosphatidylethanolamine Biosynthesis PE(20:3(8Z,11Z,14Z)/14:0) (SMP15519); Phosphatidylethanolamine Biosynthesis PE(20:3(8Z,11Z,14Z)/14:1(9Z)) (SMP15520); Phosphatidylethanolamine Biosynthesis PE(20:3(8Z,11Z,14Z)/15:0) (SMP15521); Phosphatidylethanolamine Biosynthesis PE(20:3(8Z,11Z,14Z)/16:0) (SMP15522); Phosphatidylethanolamine Biosynthesis PE(20:3(8Z,11Z,14Z)/16:1(9Z)) (SMP15523); Phosphatidylethanolamine Biosynthesis PE(20:3(8Z,11Z,14Z)/18:0) (SMP15524); Phosphatidylethanolamine Biosynthesis PE(20:3(8Z,11Z,14Z)/18:1(11Z)) (SMP15525); Phosphatidylethanolamine Biosynthesis PE(20:3(8Z,11Z,14Z)/18:1(9Z)) (SMP15526); Phosphatidylethanolamine Biosynthesis PE(20:3(8Z,11Z,14Z)/18:2(9Z,12Z)) (SMP15527); Phosphatidylethanolamine Biosynthesis PE(20:3(8Z,11Z,14Z)/18:3(6Z,9Z,12Z)) (SMP15528); Phosphatidylethanolamine Biosynthesis PE(20:3(8Z,11Z,14Z)/18:3(9Z,12Z,15Z)) (SMP15529); Phosphatidylethanolamine Biosynthesis PE(20:3(8Z,11Z,14Z)/18:4(6Z,9Z,12Z,15Z)) (SMP15530); Phosphatidylethanolamine Biosynthesis PE(20:3(8Z,11Z,14Z)/20:0) (SMP15531); Phosphatidylethanolamine Biosynthesis PE(20:3(8Z,11Z,14Z)/20:1(11Z)) (SMP15532); Phosphatidylethanolamine Biosynthesis PE(20:3(8Z,11Z,14Z)/20:2(11Z,14Z)) (SMP15533); Phosphatidylethanolamine Biosynthesis PE(20:3(8Z,11Z,14Z)/20:3(5Z,8Z,11Z)) (SMP15534); Phosphatidylethanolamine Biosynthesis PE(20:3(8Z,11Z,14Z)/20:3(8Z,11Z,14Z)) (SMP15535); Phosphatidylethanolamine Biosynthesis PE(20:3(8Z,11Z,14Z)/20:4(5Z,8Z,11Z,14Z)) (SMP15536); Phosphatidylethanolamine Biosynthesis PE(20:3(8Z,11Z,14Z)/20:4(8Z,11Z,14Z,17Z)) (SMP15537); Phosphatidylethanolamine Biosynthesis PE(20:3(8Z,11Z,14Z)/20:5(5Z,8Z,11Z,14Z,17Z)) (SMP15538); Phosphatidylethanolamine Biosynthesis PE(20:3(8Z,11Z,14Z)/22:0) (SMP15539); Phosphatidylethanolamine Biosynthesis PE(20:3(8Z,11Z,14Z)/22:1(13Z)) (SMP15540); Phosphatidylethanolamine Biosynthesis PE(20:3(8Z,11Z,14Z)/22:2(13Z,16Z)) (SMP15541); Phosphatidylethanolamine Biosynthesis PE(20:3(8Z,11Z,14Z)/22:4(7Z,10Z,13Z,16Z)) (SMP15542); Phosphatidylethanolamine Biosynthesis PE(20:3(8Z,11Z,14Z)/22:5(4Z,7Z,10Z,13Z,16Z)) (SMP15543); Phosphatidylethanolamine Biosynthesis PE(20:3(8Z,11Z,14Z)/22:5(7Z,10Z,13Z,16Z,19Z)) (SMP15544); Phosphatidylethanolamine Biosynthesis PE(20:3(8Z,11Z,14Z)/22:6(4Z,7Z,10Z,13Z,16Z,19Z)) (SMP15545); Phosphatidylethanolamine Biosynthesis PE(20:3(8Z,11Z,14Z)/24:0) (SMP15546); Phosphatidylethanolamine Biosynthesis PE(20:3(8Z,11Z,14Z)/24:1(15Z)) (SMP15547); Phosphatidylethanolamine Biosynthesis PE(20:4(5Z,8Z,11Z,14Z)/14:0) (SMP15548); Phosphatidylethanolamine Biosynthesis PE(20:4(5Z,8Z,11Z,14Z)/14:1(9Z)) (SMP15549); Phosphatidylethanolamine Biosynthesis PE(20:4(5Z,8Z,11Z,14Z)/15:0) (SMP15550); Phosphatidylethanolamine Biosynthesis PE(20:4(5Z,8Z,11Z,14Z)/16:0) (SMP15551); Phosphatidylethanolamine Biosynthesis PE(20:4(5Z,8Z,11Z,14Z)/16:1(9Z)) (SMP15552); Phosphatidylethanolamine Biosynthesis PE(20:4(5Z,8Z,11Z,14Z)/18:0) (SMP15553); Phosphatidylethanolamine Biosynthesis PE(20:4(5Z,8Z,11Z,14Z)/18:1(11Z)) (SMP15554); Phosphatidylethanolamine Biosynthesis PE(20:4(5Z,8Z,11Z,14Z)/18:1(9Z)) (SMP15555); Phosphatidylethanolamine Biosynthesis PE(20:4(5Z,8Z,11Z,14Z)/18:2(9Z,12Z)) (SMP15556); Phosphatidylethanolamine Biosynthesis PE(20:4(5Z,8Z,11Z,14Z)/18:3(6Z,9Z,12Z)) (SMP15557); Phosphatidylethanolamine Biosynthesis PE(20:4(5Z,8Z,11Z,14Z)/18:3(9Z,12Z,15Z)) (SMP15558); Phosphatidylethanolamine Biosynthesis PE(20:4(5Z,8Z,11Z,14Z)/18:4(6Z,9Z,12Z,15Z)) (SMP15559); Phosphatidylethanolamine Biosynthesis PE(20:4(5Z,8Z,11Z,14Z)/20:0) (SMP15560); Phosphatidylethanolamine Biosynthesis PE(20:4(5Z,8Z,11Z,14Z)/20:1(11Z)) (SMP15561); Phosphatidylethanolamine Biosynthesis PE(20:4(5Z,8Z,11Z,14Z)/20:2(11Z,14Z)) (SMP15562); Phosphatidylethanolamine Biosynthesis PE(20:4(5Z,8Z,11Z,14Z)/20:3(5Z,8Z,11Z)) (SMP15563); Phosphatidylethanolamine Biosynthesis PE(20:4(5Z,8Z,11Z,14Z)/20:3(8Z,11Z,14Z)) (SMP15564); Phosphatidylethanolamine Biosynthesis PE(20:4(5Z,8Z,11Z,14Z)/20:4(5Z,8Z,11Z,14Z)) (SMP15565); Phosphatidylethanolamine Biosynthesis PE(20:4(5Z,8Z,11Z,14Z)/20:4(8Z,11Z,14Z,17Z)) (SMP15566); Phosphatidylethanolamine Biosynthesis PE(20:4(5Z,8Z,11Z,14Z)/20:5(5Z,8Z,11Z,14Z,17Z)) (SMP15567); Phosphatidylethanolamine Biosynthesis PE(20:4(5Z,8Z,11Z,14Z)/22:0) (SMP15568); Phosphatidylethanolamine Biosynthesis PE(20:4(5Z,8Z,11Z,14Z)/22:1(13Z)) (SMP15569); Phosphatidylethanolamine Biosynthesis PE(20:4(5Z,8Z,11Z,14Z)/22:2(13Z,16Z)) (SMP15570); Phosphatidylethanolamine Biosynthesis PE(20:4(5Z,8Z,11Z,14Z)/22:4(7Z,10Z,13Z,16Z)) (SMP15571); Phosphatidylethanolamine Biosynthesis PE(20:4(5Z,8Z,11Z,14Z)/22:5(4Z,7Z,10Z,13Z,16Z)) (SMP15572); Phosphatidylethanolamine Biosynthesis PE(20:4(5Z,8Z,11Z,14Z)/22:5(7Z,10Z,13Z,16Z,19Z)) (SMP15573); Phosphatidylethanolamine Biosynthesis PE(20:4(5Z,8Z,11Z,14Z)/22:6(4Z,7Z,10Z,13Z,16Z,19Z)) (SMP15574); Phosphatidylethanolamine Biosynthesis PE(20:4(5Z,8Z,11Z,14Z)/24:0) (SMP15575); Phosphatidylethanolamine Biosynthesis PE(20:4(5Z,8Z,11Z,14Z)/24:1(15Z)) (SMP15576); Phosphatidylethanolamine Biosynthesis PE(20:4(8Z,11Z,14Z,17Z)/14:0) (SMP15577); Phosphatidylethanolamine Biosynthesis PE(20:4(8Z,11Z,14Z,17Z)/14:1(9Z)) (SMP15578); Phosphatidylethanolamine Biosynthesis PE(20:4(8Z,11Z,14Z,17Z)/15:0) (SMP15579); Phosphatidylethanolamine Biosynthesis PE(20:4(8Z,11Z,14Z,17Z)/16:0) (SMP15580); Phosphatidylethanolamine Biosynthesis PE(20:4(8Z,11Z,14Z,17Z)/16:1(9Z)) (SMP15581); Phosphatidylethanolamine Biosynthesis PE(20:4(8Z,11Z,14Z,17Z)/18:0) (SMP15582); Phosphatidylethanolamine Biosynthesis PE(20:4(8Z,11Z,14Z,17Z)/18:1(11Z)) (SMP15583); Phosphatidylethanolamine Biosynthesis PE(20:4(8Z,11Z,14Z,17Z)/18:1(9Z)) (SMP15584); Phosphatidylethanolamine Biosynthesis PE(20:4(8Z,11Z,14Z,17Z)/18:2(9Z,12Z)) (SMP15585); Phosphatidylethanolamine Biosynthesis PE(20:4(8Z,11Z,14Z,17Z)/18:3(6Z,9Z,12Z)) (SMP15586); Phosphatidylethanolamine Biosynthesis PE(20:4(8Z,11Z,14Z,17Z)/18:3(9Z,12Z,15Z)) (SMP15587); Phosphatidylethanolamine Biosynthesis PE(20:4(8Z,11Z,14Z,17Z)/18:4(6Z,9Z,12Z,15Z)) (SMP15588); Phosphatidylethanolamine Biosynthesis PE(20:4(8Z,11Z,14Z,17Z)/20:0) (SMP15589); Phosphatidylethanolamine Biosynthesis PE(20:4(8Z,11Z,14Z,17Z)/20:1(11Z)) (SMP15590); Phosphatidylethanolamine Biosynthesis PE(20:4(8Z,11Z,14Z,17Z)/20:2(11Z,14Z)) (SMP15591); Phosphatidylethanolamine Biosynthesis PE(20:4(8Z,11Z,14Z,17Z)/20:3(5Z,8Z,11Z)) (SMP15592); Phosphatidylethanolamine Biosynthesis PE(20:4(8Z,11Z,14Z,17Z)/20:3(8Z,11Z,14Z)) (SMP15593); Phosphatidylethanolamine Biosynthesis PE(20:4(8Z,11Z,14Z,17Z)/20:4(5Z,8Z,11Z,14Z)) (SMP15594); Phosphatidylethanolamine Biosynthesis PE(20:4(8Z,11Z,14Z,17Z)/20:4(8Z,11Z,14Z,17Z)) (SMP15595); Phosphatidylethanolamine Biosynthesis PE(20:4(8Z,11Z,14Z,17Z)/20:5(5Z,8Z,11Z,14Z,17Z)) (SMP15596); Phosphatidylethanolamine Biosynthesis PE(20:4(8Z,11Z,14Z,17Z)/22:0) (SMP15597); Phosphatidylethanolamine Biosynthesis PE(20:4(8Z,11Z,14Z,17Z)/22:1(13Z)) (SMP15598)